Alanine and Aspartate Metabolism in Escherichia coli (genome 562.63869)
Subsystem of BiGGr 562_63869, a genome-scale metabolic model of Escherichia coli (genome 562.63869). It holds 9 reactions and 13 genes.
The model file names no subsystems; reactions are grouped by the subsystem or pathway that their identifiers have in BiGG, VMH, KEGG or MetaCyc, so a group may be only a fragment of its pathway.

1. alanine racemase (ALAR), EC 5.1.1.1
   L-alanine ⇌ D-alanine  (cytosol)
   Genes: HJCGBEEI_01326 or HJCGBEEI_04407

2. D-Amino acid dehydrogenase (__Ecoli_panGEMs__DAAD)
   Flavin adenine dinucleotide oxidized + D-alanine + water → FADH2(2-) + ammonium + pyruvate  (cytosol)
   Genes: HJCGBEEI_01325

3. L-alanine transaminase (ALATA_L), EC 2.6.1.2
   2-oxoglutarate(2-) + L-alanine ⇌ L-glutamate(1-) + pyruvate  (cytosol)
   Genes: HJCGBEEI_02462 or HJCGBEEI_02547

4. aspartate transaminase (ASPTA), EC 2.6.1.1
   2-oxoglutarate(2-) + L-aspartate(1-) ⇌ L-glutamate(1-) + oxaloacetate(2-)  (cytosol)
   Genes: HJCGBEEI_01048 or HJCGBEEI_04408

5. L-asparaginase (ASNNpp), EC 3.5.1.1, 3.5.1.38, 3.5.5.4
   L-asparagine + water → L-aspartate(1-) + ammonium  (periplasm)
   Genes: HJCGBEEI_03193

6. L-aspartase (ASPT), EC 4.3.1.1
   L-aspartate(1-) → fumarate(2-) + ammonium  (cytosol)
   Genes: HJCGBEEI_04530

7. L-asparaginase (ASNN), EC 3.5.1.1, 3.5.1.38, 3.5.5.4
   L-asparagine + water → L-aspartate(1-) + ammonium  (cytosol)
   Genes: HJCGBEEI_01895 or HJCGBEEI_00927

8. asparagine synthetase (ASNS2), EC 6.3.1.1, 6.3.5.4
   L-aspartate(1-) + ATP(4-) + ammonium → adenosine 5'-monophosphate(2-) + L-asparagine + hydron + diphosphate(3-)  (cytosol)
   Genes: HJCGBEEI_04078 or HJCGBEEI_00721

9. asparagine synthase (glutamine-hydrolysing) (ASNS1), EC 6.3.5.4
   L-aspartate(1-) + ATP(4-) + L-glutamine + water → adenosine 5'-monophosphate(2-) + L-asparagine + L-glutamate(1-) + hydron + diphosphate(3-)  (cytosol)
   Genes: HJCGBEEI_00721

Genes: HJCGBEEI_01326, HJCGBEEI_04407, HJCGBEEI_02462, HJCGBEEI_02547, HJCGBEEI_01048, HJCGBEEI_04408, HJCGBEEI_04530, HJCGBEEI_01895, HJCGBEEI_00927, HJCGBEEI_04078, HJCGBEEI_00721, HJCGBEEI_03193, HJCGBEEI_01325